One subsystem of Path2Models BMID000000140816, a genome-scale metabolic model of Bifidobacterium longum subsp. longum (strain ATCC 15707 / DSM 20219 / JCM 1217 / NCTC 11818 / E194b): 30 reactions and 20 genes.
The model assigns no subsystems; reactions are grouped by the KEGG pathway of their KEGG reaction, so a group may be only a fragment of its pathway. Arrows are two-way because the pipeline did not curate directions.

1. L-serine hydro-lyase (adding homocysteine; L-cystathionine-forming), EC 4.2.1.22
   H2O + L-cystathionine dizwitterion ⇌ homocysteine zwitterion + L-serine  (intracellular)
   Genes: BLLJ_RS02330 [BLLJ_0455]
   KEGG R01290

2. L-cystathionine L-homocysteine-lyase (deaminating; pyruvate-forming), EC 4.4.1.8
   H2O + L-cystathionine dizwitterion ⇌ homocysteine zwitterion + NH4(+) + pyruvate  (intracellular)
   Genes: BLLJ_RS07065 [BLLJ_1368] or BLLJ_RS07655 [BLLJ_1484] or BLLJ_RS09110 [BLLJ_1762]
   KEGG R01286

3. 5-Methyltetrahydropteroyltri-L-glutamate:L-homocysteine S-methyltransferase, EC 2.1.1.14
   homocysteine zwitterion + 5-methyltetrahydropteroyltri-L-glutamate(4-) ⇌ tetrahydropteroyltri-L-glutamate(4-) + L-methionine zwitterion  (intracellular)
   Genes: metE [BLLJ_0815]
   KEGG R04405

4. ATP:L-methionine S-adenosyltransferase, EC 2.5.1.6
   H2O + ATP + L-methionine zwitterion ⇌ diphosphate(3-) + S-adenosyl-L-methionine + phosphate  (intracellular)
   Genes: metK [BLLJ_1478]
   KEGG R00177

5. S-Adenosyl-L-methionine:L-homocysteine S-methyltransferase, EC 2.1.1.-, 2.1.1.10
   H(+) + S-adenosyl-L-homocysteine + L-methionine zwitterion ⇌ homocysteine zwitterion + S-adenosyl-L-methionine  (intracellular)
   Genes: metE [BLLJ_0815]
   KEGG R00650

6. S-Adenosyl-L-homocysteine hydrolase, EC 3.3.1.1
   S-adenosyl-L-homocysteine + H2O ⇌ homocysteine zwitterion + adenosine  (intracellular)
   Genes: BLLJ_RS02540 [BLLJ_0497]
   KEGG R00192

7. S-(5-deoxy-D-ribos-5-yl)-L-homocysteine homocysteine-lyase [(4S)-4,5-dihydroxypentan-2,3-dione-forming], EC 4.4.1.21
   homocysteine zwitterion + (S)-4,5-dihydroxypentane-2,3-dione ⇌ S-(5-deoxy-D-ribos-5-yl)-L-homocysteine zwitterion  (intracellular)
   Genes: BLLJ_RS02350 [BLLJ_0459]
   KEGG R01291

8. S-Adenosyl-L-homocysteine homocysteinylribohydrolase, EC 3.2.2.9
   adenine + S-(5-deoxy-D-ribos-5-yl)-L-homocysteine zwitterion ⇌ S-adenosyl-L-homocysteine + H2O  (intracellular)
   Genes: mtnN [BLLJ_0294]
   KEGG R00194

9. O4-succinyl-L-homoserine:hydrogen sulfide S-(3-amino-3-carboxypropyl)transferase, EC 2.5.1.-, 2.5.1.48, 4.2.99.9
   O-succinyl-L-homoserinate(1-) + hydrogen sulfide ⇌ homocysteine zwitterion + succinate(2-)  (intracellular)
   Genes: BLLJ_RS02335 [BLLJ_0456]
   KEGG R01288

10. O-acetyl-L-homoserine acetate-lyase (L-homocysteine forming), EC 2.5.1.49
   H(+) + thioredoxin + trioxidosulfanidosulfate(1-) + O-acetyl-L-homoserine zwitterion ⇌ homocysteine zwitterion + thioredoxin disulfide + acetate + HSO(3)(-)  (intracellular)
   Genes: BLLJ_RS02335 [BLLJ_0456] or BLLJ_RS03550 [BLLJ_0687]
   KEGG R02026

11. O-Acetyl-L-homoserine succinate-lyase (adding cysteine), EC 2.5.1.48, 2.5.1.49, 4.2.99.9
   H(+) + acetate + L-cystathionine dizwitterion ⇌ L-cysteine zwitterion + O-acetyl-L-homoserine zwitterion  (intracellular)
   Genes: BLLJ_RS02335 [BLLJ_0456]
   KEGG R03217

12. O-acetyl-L-homoserine:hydrogen sulfide S-(3-amino-3-carboxypropyl)transferase, EC 2.5.1.49, 4.2.99.10, 4.2.99.8
   O-acetyl-L-homoserine zwitterion + hydrogen sulfide ⇌ homocysteine zwitterion + acetate  (intracellular)
   Genes: BLLJ_RS03550 [BLLJ_0687] or BLLJ_RS02335 [BLLJ_0456]
   KEGG R01287

13. 5-Methyltetrahydrofolate:L-homocysteine S-methyltransferase, EC 2.1.1.13, 2.1.1.14
   L-methionine zwitterion + (6S)-5,6,7,8-tetrahydrofolate ⇌ homocysteine zwitterion + 5-methyltetrahydrofolate(2-)  (intracellular)
   Genes: metE [BLLJ_0815]
   KEGG R00946

14. Trimethylaminoacetate:L-homosysteine S-methyltransferase, EC 2.1.1.5
   homocysteine zwitterion + betaine ⇌ N,N-dimethylglycine zwitterion + L-methionine zwitterion  (intracellular)
   Genes: metE [BLLJ_0815]
   KEGG R02821

15. L-Cysteine hydrogen-sulfide-lyase (deaminating; pyruvate-forming), EC 4.1.99.1, 4.4.1.1, 4.4.1.8
   H2O + L-cysteine zwitterion ⇌ H(+) + NH4(+) + pyruvate + hydrogen sulfide  (intracellular)
   Genes: BLLJ_RS07065 [BLLJ_1368] or BLLJ_RS07655 [BLLJ_1484] or BLLJ_RS09110 [BLLJ_1762]
   KEGG R00782

16. L-Cystine L-Cysteine-lyase (deaminating), EC 4.4.1.1, 4.4.1.8
   H2O + L-cystine zwitterion ⇌ NH4(+) + pyruvate + 3-disulfanyl-L-alanine zwitterion  (intracellular)
   Genes: BLLJ_RS07065 [BLLJ_1368] or BLLJ_RS07655 [BLLJ_1484] or BLLJ_RS09110 [BLLJ_1762]
   KEGG R02408

17. O-Succinyl-L-homoserine succinate-lyase (deaminating; 2-oxobutanoate-forming), EC 2.5.1.48, 4.2.99.9
   H(+) + H2O + O-succinyl-L-homoserinate(1-) ⇌ 2 H(+) + NH4(+) + 2-oxobutanoate + succinate(2-)  (intracellular)
   Genes: BLLJ_RS02335 [BLLJ_0456]
   KEGG R00999

18. O-Succinyl-L-homoserine succinate-lyase (adding cysteine), EC 2.5.1.48, 4.2.99.9
   H(+) + succinate(2-) + L-cystathionine dizwitterion ⇌ L-cysteine zwitterion + O-succinyl-L-homoserinate(1-)  (intracellular)
   Genes: BLLJ_RS02335 [BLLJ_0456]
   KEGG R03260

19. L-cysteine:2-oxoglutarate aminotransferase, EC 2.6.1.1
   2-oxoglutarate + L-cysteine zwitterion ⇌ 3-mercaptopyruvate + glutamate(1-)  (intracellular)
   Genes: BLLJ_RS04260 [BLLJ_0831]
   KEGG R00896

20. 3-Mercaptolactate:NAD+ oxidoreductase, EC 1.1.1.27
   H(+) + NADH(2-) + 3-mercaptopyruvate ⇌ NAD(+) + 3-Mercaptolactate  (intracellular)
   Genes: BLLJ_RS05690 [BLLJ_1101] or BLLJ_RS06645 [BLLJ_1290]
   KEGG R03104

21. L-Homoserine:NAD+ oxidoreductase, EC 1.1.1.3
   H(+) + NADH(2-) + L-aspartate 4-semialdehyde ⇌ L-homoserine zwitterion + NAD(+)  (intracellular)
   Genes: BLLJ_RS09080 [BLLJ_1756]
   KEGG R01773

22. L-homoserine:NADP+ oxidoreductase, EC 1.1.1.3
   H(+) + L-aspartate 4-semialdehyde + NADPH ⇌ L-homoserine zwitterion + NADP(+)  (intracellular)
   Genes: BLLJ_RS09080 [BLLJ_1756]
   KEGG R01775

23. Succinyl-CoA:L-homoserine O-succinyltransferase, EC 2.3.1.46
   CoA + O-succinyl-L-homoserinate(1-) ⇌ L-homoserine zwitterion + succinyl-CoA(5-)  (intracellular)
   Genes: BLLJ_RS01285 [BLLJ_0249]
   KEGG R01777

24. L-Aspartate-4-semialdehyde:NADP+ oxidoreductase (phosphorylating), EC 1.2.1.11
   H(+) + 4-phosphonato-L-aspartic acid(2-) + NADPH ⇌ L-aspartate 4-semialdehyde + NADP(+) + phosphate  (intracellular)
   Genes: asd [BLLJ_0145]
   KEGG R02291

25. L-Cysteine:2-oxoglutarate aminotransferase, EC 2.6.1.1, 2.6.1.3
   2-oxoglutarate + L-cysteine zwitterion ⇌ 3-mercaptopyruvate + L-glutamate  (intracellular)
   Genes: BLLJ_RS04260 [BLLJ_0831]
   KEGG R00895

26. L-cysteate:2-oxoglutarate aminotransferase, EC 2.6.1.1
   2-oxoglutarate + L-cysteate(1-) ⇌ 3-sulfonatopyruvate(2-) + L-glutamate  (intracellular)
   Genes: BLLJ_RS04260 [BLLJ_0831]
   KEGG R02433

27. 3-sulfino-L-alanine:2-oxoglutarate aminotransferase, EC 2.6.1.-, 2.6.1.1
   2-oxoglutarate + 3-sulfino-L-alanine ⇌ 3-sulfinyl-pyruvate + L-glutamate  (intracellular)
   Genes: BLLJ_RS04260 [BLLJ_0831]
   KEGG R02619

28. L-Serine hydro-lyase, EC 4.3.1.17
   2-aminoacrylic acid + H2O ⇌ L-serine  (intracellular)
   Genes: BLLJ_RS03090 [BLLJ_0605]
   KEGG R00590

29. ATP:L-aspartate 4-phosphotransferase, EC 2.7.2.4
   ATP + L-aspartate(1-) ⇌ 4-phosphonato-L-aspartic acid(2-) + ADP  (intracellular)
   Genes: BLLJ_RS00740 [BLLJ_0143] or BLLJ_RS00745 [BLLJ_0144]
   KEGG R00480

30. Methylthioadenosine methylthioribohydrolase, EC 3.2.2.16, 3.2.2.9
   adenine + 5-S-methyl-5-thio-alpha-D-ribofuranose ⇌ 5'-S-methyl-5'-thioadenosine + H2O  (intracellular)
   Genes: mtnN [BLLJ_0294]
   KEGG R01401

Genes: BLLJ_RS02330, BLLJ_RS00740, BLLJ_RS00745, asd, BLLJ_RS09080, mtnN, BLLJ_RS07065, BLLJ_RS07655, BLLJ_RS09110, metE, metK, BLLJ_RS02540, BLLJ_RS02350, BLLJ_RS02335, BLLJ_RS03090, BLLJ_RS04260, BLLJ_RS05690, BLLJ_RS06645, BLLJ_RS01285, BLLJ_RS03550

Subsystem: Cysteine and methionine metabolism